Pathway: Xylene degradation - Streptococcus salivarius JIM8777
KEGG pathway stj00622
Organism: Streptococcus salivarius JIM8777 (Prokaryotes > Bacteria > Bacilli > Streptococcus)
Genes are placed on KEGG's reference pathway by orthology. The organism may not use every step.
Only part of this genome's gene assignments is listed here.
Class: Metabolism > Xenobiotics biodegradation and metabolism

Reactions
4-Methylcatechol => 2-Hydroxy-5-methyl-cis,cis-muconic semialdehyde. 4-Methylcatechol + Oxygen <=> 2-Hydroxy-5-methyl-cis,cis-muconic semialdehyde (R05295, EC 1.13.11.2). Catalysed by catechol 2,3-dioxygenase: SALIVA_1382.
2-Hydroxy-5-methyl-cis,cis-muconate <=> 2-Oxo-5-methyl-cis-muconate (R05389, EC 5.3.2.6). Catalysed by 4-oxalocrotonate tautomerase: SALIVA_1019.
2,3-Dihydroxytoluene => 2-Hydroxy-6-keto-2,4-heptadienoate. 2,3-Dihydroxytoluene + Oxygen <=> 2-Hydroxy-6-keto-2,4-heptadienoate (R04089, EC 1.13.11.2). Catalysed by catechol 2,3-dioxygenase: SALIVA_1382.
